Benzoate degradation - Amycolatopsis sp. TNS106
KEGG pathway amys00362
Organism: Amycolatopsis sp. TNS106 (Prokaryotes > Bacteria > Actinomycetota > Amycolatopsis)
The steps and any description are KEGG's general ones. This genome's genes are matched to them by orthology.
Only part of this genome's gene assignments is listed here.
Class: Metabolism > Xenobiotics biodegradation and metabolism

[Catechol ortho-cleavage, catechol => 3-oxoadipate (module M00568, partly present)]
Step 1: Catechol => cis,cis-Muconate. Catechol + Oxygen <=> cis,cis-Muconate (R00817, EC 1.13.11.1). Catalysed by catechol 1,2-dioxygenase: catA (CVV72_01550).
Step 2: cis,cis-Muconate <=> (S)-5-Oxo-2,5-dihydrofuran-2-acetate. Reaction R06989.
Step 3: (S)-5-Oxo-2,5-dihydrofuran-2-acetate <=> 2-Oxo-2,3-dihydrofuran-5-acetate (R06990, EC 5.3.3.4). Catalysed by muconolactone D-isomerase: catC (CVV72_01545).
Step 4: 2-Oxo-2,3-dihydrofuran-5-acetate => 3-Oxoadipate. 2-Oxo-2,3-dihydrofuran-5-acetate + H2O <=> 3-Oxoadipate (R02991, EC 3.1.1.24). Catalysed by 3-oxoadipate enol-lactonase: pcaD (CVV72_39210).

[Further reactions]
  4-Hydroxy-2-oxopentanoate => Acetaldehyde + Pyruvate. Acetaldehyde + Pyruvate <=> 4-Hydroxy-2-oxopentanoate (R00750, EC 4.1.3.39). Catalysed by 4-hydroxy 2-oxovalerate aldolase: dmpG (CVV72_08720), dmpG (CVV72_10015).
  gamma-Oxalocrotonate => 2-Hydroxy-2,4-pentadienoate. gamma-Oxalocrotonate <=> 2-Hydroxy-2,4-pentadienoate + CO2 (R02602, EC 4.1.1.77). Catalysed by 2-oxo-3-hexenedioate decarboxylase: CVV72_32680.
  3-Oxoadipyl-CoA => Succinyl-CoA + Acetyl-CoA. Succinyl-CoA + Acetyl-CoA <=> CoA + 3-Oxoadipyl-CoA (R00829, EC 2.3.1.16). Catalysed by acetyl-CoA acyltransferase: CVV72_16480, CVV72_22505.
  3,4-Dihydroxybenzoate => 3-Carboxy-cis,cis-muconate. 3,4-Dihydroxybenzoate + Oxygen <=> 3-Carboxy-cis,cis-muconate (R01631, EC 1.13.11.3). Catalysed by protocatechuate 3,4-dioxygenase, alpha subunit: pcaG (CVV72_39205).
  3-Carboxy-cis,cis-muconate => 2-Carboxy-2,5-dihydro-5-oxofuran-2-acetate. 2-Carboxy-2,5-dihydro-5-oxofuran-2-acetate <=> 3-Carboxy-cis,cis-muconate (R03307, EC 5.5.1.2). Catalysed by 3-carboxy-cis,cis-muconate cycloisomerase: pcaB (CVV72_27260).
  2-Carboxy-2,5-dihydro-5-oxofuran-2-acetate <=> 2-Oxo-2,3-dihydrofuran-5-acetate. 2-Carboxy-2,5-dihydro-5-oxofuran-2-acetate <=> 2-Oxo-2,3-dihydrofuran-5-acetate + CO2 (R03470, EC 4.1.1.44). Catalysed by 4-carboxymuconolactone decarboxylase: pcaC (CVV72_39215).
  Benzoyl-CoA => 2,3-Epoxy-2,3-dihydrobenzoyl-CoA. Benzoyl-CoA + NADPH + H+ + Oxygen <=> 2,3-Epoxy-2,3-dihydrobenzoyl-CoA + NADP+ + H2O (R09555, EC 1.14.13.208). Catalysed by benzoyl-CoA 2,3-epoxidase subunit B: boxB (CVV72_32710).
  3-Oxopimeloyl-CoA => Glutaryl-CoA. 3-Oxopimeloyl-CoA + CoA <=> Glutaryl-CoA + Acetyl-CoA (R05586, EC 2.3.1.16). Catalysed by acetyl-CoA acyltransferase: CVV72_16480, CVV72_22505.
  Glutaryl-CoA => Crotonoyl-CoA. Glutaryl-CoA + Electron-transferring flavoprotein <=> Crotonoyl-CoA + Reduced electron-transferring flavoprotein + CO2 (R02488, EC 1.3.8.6). Catalysed by glutaryl-CoA dehydrogenase: CVV72_00350.
  Crotonoyl-CoA => (S)-3-Hydroxybutanoyl-CoA. (S)-3-Hydroxybutanoyl-CoA <=> Crotonoyl-CoA + H2O (R03026, EC 4.2.1.17). Catalysed by enoyl-CoA hydratase: CVV72_37690.
  Acetoacetyl-CoA => Acetyl-CoA. 2 Acetyl-CoA <=> CoA + Acetoacetyl-CoA (R00238, EC 2.3.1.16, 2.3.1.9). Catalysed by acetyl-CoA C-acetyltransferase: CVV72_29710; acetyl-CoA acyltransferase: CVV72_16480, CVV72_22505.
